A KEGG organism pathway
Organism: Mycobacterium tuberculosis UT205 (Prokaryotes > Bacteria > Actinomycetota > Mycobacterium)
The steps and any description are KEGG's general ones. This genome's genes are matched to them by orthology.

[Reaction sequence 1]
1. D-Fructose 6-phosphate <=> D-Mannose 6-phosphate. D-Mannose 6-phosphate <=> D-Fructose 6-phosphate (R00772, EC 5.3.1.8). Catalysed by mannose-6-phosphate isomerase: manA (UDA_3255c).
2. D-Mannose 6-phosphate <=> D-Mannose 1-phosphate (R01818, EC 5.4.2.8). Catalysed by phosphomannomutase: pmmA (UDA_3257c), pmmB (UDA_3308).
3. D-Mannose 1-phosphate => GDP-mannose. GTP + D-Mannose 1-phosphate <=> Diphosphate + GDP-mannose (R00885, EC 2.7.7.13). Catalysed by mannose-1-phosphate guanylyltransferase: manB (UDA_3264c).

[Reaction sequence 2]
1. GDP-mannose => GDP-4-dehydro-6-deoxy-D-mannose. GDP-mannose <=> GDP-4-dehydro-6-deoxy-D-mannose + H2O (R00888, EC 4.2.1.47). Catalysed by GDPmannose 4,6-dehydratase: gmdA (UDA_1511).
2. GDP-4-dehydro-6-deoxy-D-mannose <=> GDP-6-deoxy-D-mannose. GDP-6-deoxy-D-mannose + NAD+ <=> GDP-4-dehydro-6-deoxy-D-mannose + NADH + H+ (R03397, EC 1.1.1.281). Catalysed by GDP-4-dehydro-6-deoxy-D-mannose reductase: gca (UDA_0112). Alternatively: GDP-6-deoxy-D-mannose + NADP+ <=> GDP-4-dehydro-6-deoxy-D-mannose + NADPH + H+ (R03399, EC 1.1.1.281). Catalysed by GDP-4-dehydro-6-deoxy-D-mannose reductase: gca.

[Further reactions]
- GDP-4-dehydro-6-deoxy-D-mannose => GDP-L-fucose. GDP-L-fucose + NADP+ <=> GDP-4-dehydro-6-deoxy-D-mannose + NADPH + H+ (R05692, EC 1.1.1.271). Catalysed by GDP-L-fucose synthase: epiA (UDA_1512).
- D-Fructose 6-phosphate => D-Fructose 1,6-bisphosphate. ATP + D-Fructose 6-phosphate <=> ADP + D-Fructose 1,6-bisphosphate (R00756, EC 2.7.1.11). Catalysed by 6-phosphofructokinase 2: pfkB (UDA_2029c); ATP-dependent phosphofructokinase / diphosphate-dependent phosphofructokinase: pfkA (UDA_3010c).
- D-Fructose 1,6-bisphosphate => D-Fructose 6-phosphate. D-Fructose 1,6-bisphosphate + H2O <=> D-Fructose 6-phosphate + Orthophosphate (R00762, EC 3.1.3.11). Catalysed by fructose-1,6-bisphosphatase II: UDA_1099c.
- D-Fructose 6-phosphate <=> D-Fructose 1,6-bisphosphate. Diphosphate + D-Fructose 6-phosphate <=> Orthophosphate + D-Fructose 1,6-bisphosphate (R00764, EC 2.7.1.90). Catalysed by ATP-dependent phosphofructokinase / diphosphate-dependent phosphofructokinase: pfkA.
- D-Fructose 1,6-bisphosphate <=> D-Glyceraldehyde 3-phosphate. D-Fructose 1,6-bisphosphate <=> Glycerone phosphate + D-Glyceraldehyde 3-phosphate (R01068, EC 4.1.2.13). Catalysed by fructose-bisphosphate aldolase, class II: fba (UDA_0363c).
- D-Glyceraldehyde 3-phosphate <=> Glycerone phosphate (R01015, EC 5.3.1.1). Catalysed by triosephosphate isomerase (TIM): tpi (UDA_1438).
- D-Fructose 1-phosphate <=> Glycerone phosphate + D-Glyceraldehyde (R02568, EC 4.1.2.13). Catalysed by fructose-bisphosphate aldolase, class II: fba.
- L-Fuculose 1-phosphate => (S)-Lactaldehyde + Glycerone phosphate. L-Fuculose 1-phosphate <=> Glycerone phosphate + (S)-Lactaldehyde (R02262, EC 4.1.2.17). Catalysed by L-fuculose-phosphate aldolase: fucA (UDA_0727c).
- D-Allose 6-phosphate <=> D-Allulose 6-phosphate (R09030, EC 5.3.1.6). Catalysed by ribose 5-phosphate isomerase B: UDA_2465c.

[Compounds on the reference map, across all species]
D-Fructose 6-phosphate; D-Fructose; GDP-mannose; Glycerone phosphate; D-Glyceraldehyde 3-phosphate; D-Mannose; (S)-Lactate; L-Sorbose; alpha-D-Glucose; D-Mannose 6-phosphate; GDP-L-fucose; D-Fructose 1,6-bisphosphate; Mannitol; (S)-Lactaldehyde; Mannan; L-Rhamnose; D-Glyceraldehyde; D-Mannose 1-phosphate; D-Mannitol 1-phosphate; beta-D-Fructose 2,6-bisphosphate; D-Sorbitol; L-Rhamnulose; GDP-D-mannuronate; L-Fucose; D-Fructose 1-phosphate; Sorbitol 6-phosphate; L-Fuculose 1-phosphate; L-Rhamnulose 1-phosphate; GDP-4-dehydro-6-deoxy-D-mannose; Fructan; D-Allose; L-Fuconate; L-Fuculose; (Alginate)n; L-Rhamnonate; L-Rhamnofuranose; 1,4-beta-D-Mannan; Sorbose 1-phosphate; D-Allose 6-phosphate; GDP-6-deoxy-D-talose; L-Fucose 1-phosphate; L-Rhamnono-1,4-lactone; GDP-6-deoxy-D-mannose; beta-D-Fructose 2-phosphate; 2-Dehydro-3-deoxy-L-fuconate; 2-Dehydro-3-deoxy-L-rhamnonate; (beta-D-Mannuronate)n; Oligouronide with 4-deoxy-alpha-L-erythro-hex-4-enopyranuronosyl group; ADP-mannose; 2-(alpha-D-Mannosyl)-3-phosphoglycerate; 2-O-(alpha-D-Mannosyl)-D-glycerate; L-Fucono-1,5-lactone; D-Allulose 6-phosphate; 2,4-Diketo-3-deoxy-L-fuconate; beta-L-Fucopyranose

This pathway is Fructose and mannose metabolism - Mycobacterium tuberculosis UT205.
KEGG pathway mtd00051
Class: Metabolism > Carbohydrate metabolism

[Modules complete in this genome]
- GDP-L-Fuc biosynthesis, GDP-Man => GDP-L-Fuc (M01016)
- GDP-Man biosynthesis, Fru-6P => GDP-Man (M01000)
- GDP-D-Rha biosynthesis, GDP-Man => GDP-D-Rha (M01018)

[Related pathways]
- Glycolysis / Gluconeogenesis; Galactose metabolism; Ascorbate and aldarate metabolism; Amino sugar and nucleotide sugar metabolism; Pyruvate metabolism
